blankName (saracardoso/Metabolic_Models): Heme synthesis
Organism: Homo sapiens
4 reactions and 2 genes.

reaction | equation | compartment | EC | gene rule | PMID
Protoporphyrinogen Oxidase, Mitochondrial | 3 O2 + 2 protoporphyrinogen IX -> 6 H2O + 2 protoporphyrin | mitochondria | 1.3.3.4 | PPOX | 8771201
Ferrochelatase, Mitochondrial | Fe2+ + protoporphyrin -> 2 H+ + heme | mitochondria | 4.99.1.1 | FECH | 7983009
Protoporphyrinogen Oxidase (Aerobic) | 1.5 O2 + protoporphyrinogen IX -> 3 H2O + protoporphyrin | cytosol | - | - | 21749716 Closed in the default model.
Ferrochelatase, Cytosol | Fe2+ + protoporphyrin -> 2 H+ + heme | cytosol | - | - | 21749716 Closed in the default model.